Glycerolipid metabolism in Saccharomyces cerevisiae S288C (part 1 of 2)
Subsystem of The Consensus Genome-Scale Metabolic Model of Yeast (hongzhonglu/digital_cell_course), a genome-scale metabolic model of Saccharomyces cerevisiae S288C. It holds 217 reactions and 18 genes.

reaction | equation | compartment | EC | gene rule | PMID
alcohol dehydrogenase (glycerol, NADP) | D-glyceraldehyde + H+ + NADPH → glycerol + NADP(+) | cytoplasm | 1.1.1.-, 1.1.1.21 | YPR1 or GRE3 | 12210903
glycerol-3-phosphatase | glycerol 3-phosphate + H2O → glycerol + phosphate | cytoplasm | 3.1.3.21 | GPP2 or GPP1 | -
glycerol-3-phosphate acyltransferase (16:0), ER membrane | 2 H+ + palmitoyl-CoA + glycerol 3-phosphate → coenzyme A + 1-acyl-sn-glycerol 3-phosphate (16:0) | endoplasmic reticulum membrane | 2.3.1.15, 2.3.1.42 | SCT1 or GPT2 | 22345606
1-acyl-sn-glycerol-3-phosphate acyltransferase (1-16:0, 2-16:1), ER membrane | palmitoleoyl-CoA(4-) + 1-acyl-sn-glycerol 3-phosphate (16:0) → coenzyme A + phosphatidate (1-16:0, 2-16:1) | endoplasmic reticulum membrane | 2.3.1.23, 2.3.1.51 | ALE1 | 22345606
1-acyl-sn-glycerol-3-phosphate acyltransferase (1-16:0, 2-18:1), ER membrane | oleoyl-CoA + 1-acyl-sn-glycerol 3-phosphate (16:0) → coenzyme A + phosphatidate (1-16:0, 2-18:1) | endoplasmic reticulum membrane | 2.3.1.23, 2.3.1.51 | SLC1 or ALE1 | 22345606
glycerol-3-phosphate acyltransferase (16:1), ER membrane | 2 H+ + palmitoleoyl-CoA(4-) + glycerol 3-phosphate → coenzyme A + 1-acyl-sn-glycerol 3-phosphate (16:1) | endoplasmic reticulum membrane | 2.3.1.15, 2.3.1.42 | SCT1 or GPT2 | 22345606
1-acyl-sn-glycerol-3-phosphate acyltransferase (1-16:1, 2-16:1), ER membrane | palmitoleoyl-CoA(4-) + 1-acyl-sn-glycerol 3-phosphate (16:1) → coenzyme A + phosphatidate (1-16:1, 2-16:1) | endoplasmic reticulum membrane | 2.3.1.23, 2.3.1.51 | ALE1 | 22345606
PA phosphatase (1-16:1, 2-16:1), ER membrane | H2O + phosphatidate (1-16:1, 2-16:1) → 2 H+ + phosphate + diglyceride (1-16:1, 2-16:1) | endoplasmic reticulum membrane | 3.1.3.4 | PAH1 | 22345606
diacylglycerol acyltransferase (1-16:1, 2-16:1, 3-16:1), ER membrane | palmitoleoyl-CoA(4-) + diglyceride (1-16:1, 2-16:1) → coenzyme A + triglyceride (1-16:1, 2-16:1, 3-16:1) | endoplasmic reticulum membrane | 2.3.1.20, 2.3.1.22, 2.3.1.26 | ARE1 or ARE2 or DGA1 | 22345606
PE (1-16:0, 2-16:1) diacylglycerol (1-16:1, 2-16:1) acyltransferase, ER membrane | diglyceride (1-16:1, 2-16:1) + phosphatidylethanolamine (1-16:0, 2-16:1) ⇌ triglyceride (1-16:1, 2-16:1, 3-16:1) + 1-acylglycerophosphoethanolamine (16:0) | endoplasmic reticulum membrane | 2.3.1.158 | LRO1 | 22345606
PE (1-16:1, 2-16:1) diacylglycerol (1-16:1, 2-16:1) acyltransferase, ER membrane | diglyceride (1-16:1, 2-16:1) + phosphatidylethanolamine (1-16:1, 2-16:1) ⇌ triglyceride (1-16:1, 2-16:1, 3-16:1) + 1-acylglycerophosphoethanolamine (16:1) | endoplasmic reticulum membrane | 2.3.1.158 | LRO1 | 22345606
PE (1-18:0, 2-16:1) diacylglycerol (1-16:1, 2-16:1) acyltransferase, ER membrane | diglyceride (1-16:1, 2-16:1) + phosphatidylethanolamine (1-18:0, 2-16:1) ⇌ triglyceride (1-16:1, 2-16:1, 3-16:1) + 1-acylglycerophosphoethanolamine (18:0) | endoplasmic reticulum membrane | 2.3.1.158 | LRO1 | 22345606
PE (1-18:1, 2-16:1) diacylglycerol (1-16:1, 2-16:1) acyltransferase, ER membrane | diglyceride (1-16:1, 2-16:1) + phosphatidylethanolamine (1-18:1, 2-16:1) ⇌ triglyceride (1-16:1, 2-16:1, 3-16:1) + 1-acylglycerophosphoethanolamine (18:1) | endoplasmic reticulum membrane | 2.3.1.158 | LRO1 | 22345606
PC (1-16:0, 2-16:1) diacylglycerol (1-16:1, 2-16:1) acyltransferase, ER membrane | diglyceride (1-16:1, 2-16:1) + phosphatidylcholine (1-16:0, 2-16:1) ⇌ triglyceride (1-16:1, 2-16:1, 3-16:1) + 1-acylglycerophosphocholine (16:0) | endoplasmic reticulum membrane | 2.3.1.158 | LRO1 | 22345606
PC (1-16:1, 2-16:1) diacylglycerol (1-16:1, 2-16:1) acyltransferase, ER membrane | diglyceride (1-16:1, 2-16:1) + phosphatidylcholine (1-16:1, 2-16:1) ⇌ triglyceride (1-16:1, 2-16:1, 3-16:1) + 1-acylglycerophosphocholine (16:1) | endoplasmic reticulum membrane | 2.3.1.158 | LRO1 | 22345606
PC (1-18:0, 2-16:1) diacylglycerol (1-16:1, 2-16:1) acyltransferase, ER membrane | diglyceride (1-16:1, 2-16:1) + phosphatidylcholine (1-18:0, 2-16:1) ⇌ triglyceride (1-16:1, 2-16:1, 3-16:1) + 1-acylglycerophosphocholine (18:0) | endoplasmic reticulum membrane | 2.3.1.158 | LRO1 | 22345606
PC (1-18:1, 2-16:1) diacylglycerol (1-16:1, 2-16:1) acyltransferase, ER membrane | diglyceride (1-16:1, 2-16:1) + phosphatidylcholine (1-18:1, 2-16:1) ⇌ triglyceride (1-16:1, 2-16:1, 3-16:1) + 1-acylglycerophosphocholine (18:1) | endoplasmic reticulum membrane | 2.3.1.158 | LRO1 | 22345606
PC (1-18:1, 2-16:1) diacylglycerol (1-16:0, 2-16:1) acyltransferase, ER membrane | diglyceride (1-16:0, 2-16:1) + phosphatidylcholine (1-18:1, 2-16:1) ⇌ triglyceride (1-16:0, 2-16:1, 3-16:1) + 1-acylglycerophosphocholine (18:1) | endoplasmic reticulum membrane | 2.3.1.158 | LRO1 | 22345606
PE (1-16:0, 2-16:1) diacylglycerol (1-16:0, 2-16:1) acyltransferase, ER membrane | diglyceride (1-16:0, 2-16:1) + phosphatidylethanolamine (1-16:0, 2-16:1) ⇌ triglyceride (1-16:0, 2-16:1, 3-16:1) + 1-acylglycerophosphoethanolamine (16:0) | endoplasmic reticulum membrane | 2.3.1.158 | LRO1 | 22345606
PE (1-16:1, 2-16:1) diacylglycerol (1-16:0, 2-16:1) acyltransferase, ER membrane | diglyceride (1-16:0, 2-16:1) + phosphatidylethanolamine (1-16:1, 2-16:1) ⇌ triglyceride (1-16:0, 2-16:1, 3-16:1) + 1-acylglycerophosphoethanolamine (16:1) | endoplasmic reticulum membrane | 2.3.1.158 | LRO1 | 22345606
PE (1-18:0, 2-16:1) diacylglycerol (1-16:0, 2-16:1) acyltransferase, ER membrane | diglyceride (1-16:0, 2-16:1) + phosphatidylethanolamine (1-18:0, 2-16:1) ⇌ triglyceride (1-16:0, 2-16:1, 3-16:1) + 1-acylglycerophosphoethanolamine (18:0) | endoplasmic reticulum membrane | 2.3.1.158 | LRO1 | 22345606
PE (1-18:1, 2-16:1) diacylglycerol (1-16:0, 2-16:1) acyltransferase, ER membrane | diglyceride (1-16:0, 2-16:1) + phosphatidylethanolamine (1-18:1, 2-16:1) ⇌ triglyceride (1-16:0, 2-16:1, 3-16:1) + 1-acylglycerophosphoethanolamine (18:1) | endoplasmic reticulum membrane | 2.3.1.158 | LRO1 | 22345606
PC (1-16:0, 2-16:1) diacylglycerol (1-16:0, 2-16:1) acyltransferase, ER membrane | diglyceride (1-16:0, 2-16:1) + phosphatidylcholine (1-16:0, 2-16:1) ⇌ triglyceride (1-16:0, 2-16:1, 3-16:1) + 1-acylglycerophosphocholine (16:0) | endoplasmic reticulum membrane | 2.3.1.158 | LRO1 | 22345606
PC (1-16:1, 2-16:1) diacylglycerol (1-16:0, 2-16:1) acyltransferase, ER membrane | diglyceride (1-16:0, 2-16:1) + phosphatidylcholine (1-16:1, 2-16:1) ⇌ triglyceride (1-16:0, 2-16:1, 3-16:1) + 1-acylglycerophosphocholine (16:1) | endoplasmic reticulum membrane | 2.3.1.158 | LRO1 | 22345606
PC (1-18:0, 2-16:1) diacylglycerol (1-16:0, 2-16:1) acyltransferase, ER membrane | diglyceride (1-16:0, 2-16:1) + phosphatidylcholine (1-18:0, 2-16:1) ⇌ triglyceride (1-16:0, 2-16:1, 3-16:1) + 1-acylglycerophosphocholine (18:0) | endoplasmic reticulum membrane | 2.3.1.158 | LRO1 | 22345606
PC (1-18:0, 2-18:1) diacylglycerol (1-16:0, 2-16:1) acyltransferase, ER membrane | diglyceride (1-16:0, 2-16:1) + phosphatidylcholine (1-18:0, 2-18:1) ⇌ triglyceride (1-16:0, 2-16:1, 3-18:1) + 1-acylglycerophosphocholine (18:0) | endoplasmic reticulum membrane | 2.3.1.158 | LRO1 | 22345606
PE (1-16:0, 2-18:1) diacylglycerol (1-16:0, 2-16:1) acyltransferase, ER membrane | diglyceride (1-16:0, 2-16:1) + phosphatidylethanolamine (1-16:0, 2-18:1) ⇌ triglyceride (1-16:0, 2-16:1, 3-18:1) + 1-acylglycerophosphoethanolamine (16:0) | endoplasmic reticulum membrane | 2.3.1.158 | LRO1 | 22345606
PE (1-16:1, 2-18:1) diacylglycerol (1-16:0, 2-16:1) acyltransferase, ER membrane | diglyceride (1-16:0, 2-16:1) + phosphatidylethanolamine (1-16:1, 2-18:1) ⇌ triglyceride (1-16:0, 2-16:1, 3-18:1) + 1-acylglycerophosphoethanolamine (16:1) | endoplasmic reticulum membrane | 2.3.1.158 | LRO1 | 22345606
PE (1-18:0, 2-18:1) diacylglycerol (1-16:0, 2-16:1) acyltransferase, ER membrane | diglyceride (1-16:0, 2-16:1) + phosphatidylethanolamine (1-18:0, 2-18:1) ⇌ triglyceride (1-16:0, 2-16:1, 3-18:1) + 1-acylglycerophosphoethanolamine (18:0) | endoplasmic reticulum membrane | 2.3.1.158 | LRO1 | 22345606
PE (1-18:1, 2-18:1) diacylglycerol (1-16:0, 2-16:1) acyltransferase, ER membrane | diglyceride (1-16:0, 2-16:1) + phosphatidylethanolamine (1-18:1, 2-18:1) ⇌ triglyceride (1-16:0, 2-16:1, 3-18:1) + 1-acylglycerophosphoethanolamine (18:1) | endoplasmic reticulum membrane | 2.3.1.158 | LRO1 | 22345606
PC (1-16:0, 2-18:1) diacylglycerol (1-16:0, 2-16:1) acyltransferase, ER membrane | diglyceride (1-16:0, 2-16:1) + phosphatidylcholine (1-16:0, 2-18:1) ⇌ triglyceride (1-16:0, 2-16:1, 3-18:1) + 1-acylglycerophosphocholine (16:0) | endoplasmic reticulum membrane | 2.3.1.158 | LRO1 | 22345606
PC (1-16:1, 2-18:1) diacylglycerol (1-16:0, 2-16:1) acyltransferase, ER membrane | diglyceride (1-16:0, 2-16:1) + phosphatidylcholine (1-16:1, 2-18:1) ⇌ triglyceride (1-16:0, 2-16:1, 3-18:1) + 1-acylglycerophosphocholine (16:1) | endoplasmic reticulum membrane | 2.3.1.158 | LRO1 | 22345606
PC (1-18:1, 2-18:1) diacylglycerol (1-16:0, 2-16:1) acyltransferase, ER membrane | diglyceride (1-16:0, 2-16:1) + phosphatidylcholine (1-18:1, 2-18:1) ⇌ triglyceride (1-16:0, 2-16:1, 3-18:1) + 1-acylglycerophosphocholine (18:1) | endoplasmic reticulum membrane | 2.3.1.158 | LRO1 | 22345606
PC (1-18:1, 2-18:1) diacylglycerol (1-16:1, 2-16:1) acyltransferase, ER membrane | diglyceride (1-16:1, 2-16:1) + phosphatidylcholine (1-18:1, 2-18:1) ⇌ triglyceride (1-16:1, 2-16:1, 3-18:1) + 1-acylglycerophosphocholine (18:1) | endoplasmic reticulum membrane | 2.3.1.158 | LRO1 | 22345606
PE (1-16:0, 2-18:1) diacylglycerol (1-16:1, 2-16:1) acyltransferase, ER membrane | diglyceride (1-16:1, 2-16:1) + phosphatidylethanolamine (1-16:0, 2-18:1) ⇌ triglyceride (1-16:1, 2-16:1, 3-18:1) + 1-acylglycerophosphoethanolamine (16:0) | endoplasmic reticulum membrane | 2.3.1.158 | LRO1 | 22345606
PE (1-16:1, 2-18:1) diacylglycerol (1-16:1, 2-16:1) acyltransferase, ER membrane | diglyceride (1-16:1, 2-16:1) + phosphatidylethanolamine (1-16:1, 2-18:1) ⇌ triglyceride (1-16:1, 2-16:1, 3-18:1) + 1-acylglycerophosphoethanolamine (16:1) | endoplasmic reticulum membrane | 2.3.1.158 | LRO1 | 22345606
PE (1-18:0, 2-18:1) diacylglycerol (1-16:1, 2-16:1) acyltransferase, ER membrane | diglyceride (1-16:1, 2-16:1) + phosphatidylethanolamine (1-18:0, 2-18:1) ⇌ triglyceride (1-16:1, 2-16:1, 3-18:1) + 1-acylglycerophosphoethanolamine (18:0) | endoplasmic reticulum membrane | 2.3.1.158 | LRO1 | 22345606
PE (1-18:1, 2-18:1) diacylglycerol (1-16:1, 2-16:1) acyltransferase, ER membrane | diglyceride (1-16:1, 2-16:1) + phosphatidylethanolamine (1-18:1, 2-18:1) ⇌ triglyceride (1-16:1, 2-16:1, 3-18:1) + 1-acylglycerophosphoethanolamine (18:1) | endoplasmic reticulum membrane | 2.3.1.158 | LRO1 | 22345606
PC (1-16:0, 2-18:1) diacylglycerol (1-16:1, 2-16:1) acyltransferase, ER membrane | diglyceride (1-16:1, 2-16:1) + phosphatidylcholine (1-16:0, 2-18:1) ⇌ triglyceride (1-16:1, 2-16:1, 3-18:1) + 1-acylglycerophosphocholine (16:0) | endoplasmic reticulum membrane | 2.3.1.158 | LRO1 | 22345606
PC (1-16:1, 2-18:1) diacylglycerol (1-16:1, 2-16:1) acyltransferase, ER membrane | diglyceride (1-16:1, 2-16:1) + phosphatidylcholine (1-16:1, 2-18:1) ⇌ triglyceride (1-16:1, 2-16:1, 3-18:1) + 1-acylglycerophosphocholine (16:1) | endoplasmic reticulum membrane | 2.3.1.158 | LRO1 | 22345606
PC (1-18:0, 2-18:1) diacylglycerol (1-16:1, 2-16:1) acyltransferase, ER membrane | diglyceride (1-16:1, 2-16:1) + phosphatidylcholine (1-18:0, 2-18:1) ⇌ triglyceride (1-16:1, 2-16:1, 3-18:1) + 1-acylglycerophosphocholine (18:0) | endoplasmic reticulum membrane | 2.3.1.158 | LRO1 | 22345606
PC (1-18:0, 2-16:1) diacylglycerol (1-18:0, 2-16:1) acyltransferase, ER membrane | diglyceride (1-18:0, 2-16:1) + phosphatidylcholine (1-18:0, 2-16:1) ⇌ triglyceride (1-18:0, 2-16:1, 3-16:1) + 1-acylglycerophosphocholine (18:0) | endoplasmic reticulum membrane | 2.3.1.158 | LRO1 | 22345606
PE (1-16:0, 2-16:1) diacylglycerol (1-18:0, 2-16:1) acyltransferase, ER membrane | diglyceride (1-18:0, 2-16:1) + phosphatidylethanolamine (1-16:0, 2-16:1) ⇌ triglyceride (1-18:0, 2-16:1, 3-16:1) + 1-acylglycerophosphoethanolamine (16:0) | endoplasmic reticulum membrane | 2.3.1.158 | LRO1 | 22345606
PE (1-16:1, 2-16:1) diacylglycerol (1-18:0, 2-16:1) acyltransferase, ER membrane | diglyceride (1-18:0, 2-16:1) + phosphatidylethanolamine (1-16:1, 2-16:1) ⇌ triglyceride (1-18:0, 2-16:1, 3-16:1) + 1-acylglycerophosphoethanolamine (16:1) | endoplasmic reticulum membrane | 2.3.1.158 | LRO1 | 22345606
PE (1-18:0, 2-16:1) diacylglycerol (1-18:0, 2-16:1) acyltransferase, ER membrane | diglyceride (1-18:0, 2-16:1) + phosphatidylethanolamine (1-18:0, 2-16:1) ⇌ triglyceride (1-18:0, 2-16:1, 3-16:1) + 1-acylglycerophosphoethanolamine (18:0) | endoplasmic reticulum membrane | 2.3.1.158 | LRO1 | 22345606
PE (1-18:1, 2-16:1) diacylglycerol (1-18:0, 2-16:1) acyltransferase, ER membrane | diglyceride (1-18:0, 2-16:1) + phosphatidylethanolamine (1-18:1, 2-16:1) ⇌ triglyceride (1-18:0, 2-16:1, 3-16:1) + 1-acylglycerophosphoethanolamine (18:1) | endoplasmic reticulum membrane | 2.3.1.158 | LRO1 | 22345606
PC (1-16:0, 2-16:1) diacylglycerol (1-18:0, 2-16:1) acyltransferase, ER membrane | diglyceride (1-18:0, 2-16:1) + phosphatidylcholine (1-16:0, 2-16:1) ⇌ triglyceride (1-18:0, 2-16:1, 3-16:1) + 1-acylglycerophosphocholine (16:0) | endoplasmic reticulum membrane | 2.3.1.158 | LRO1 | 22345606
PC (1-16:1, 2-16:1) diacylglycerol (1-18:0, 2-16:1) acyltransferase, ER membrane | diglyceride (1-18:0, 2-16:1) + phosphatidylcholine (1-16:1, 2-16:1) ⇌ triglyceride (1-18:0, 2-16:1, 3-16:1) + 1-acylglycerophosphocholine (16:1) | endoplasmic reticulum membrane | 2.3.1.158 | LRO1 | 22345606
PC (1-18:1, 2-16:1) diacylglycerol (1-18:0, 2-16:1) acyltransferase, ER membrane | diglyceride (1-18:0, 2-16:1) + phosphatidylcholine (1-18:1, 2-16:1) ⇌ triglyceride (1-18:0, 2-16:1, 3-16:1) + 1-acylglycerophosphocholine (18:1) | endoplasmic reticulum membrane | 2.3.1.158 | LRO1 | 22345606
PC (1-18:1, 2-18:1) diacylglycerol (1-18:0, 2-16:1) acyltransferase, ER membrane | diglyceride (1-18:0, 2-16:1) + phosphatidylcholine (1-18:1, 2-18:1) ⇌ triglyceride (1-18:0, 2-16:1, 3-18:1) + 1-acylglycerophosphocholine (18:1) | endoplasmic reticulum membrane | 2.3.1.158 | LRO1 | 22345606
PE (1-16:0, 2-18:1) diacylglycerol (1-18:0, 2-16:1) acyltransferase, ER membrane | diglyceride (1-18:0, 2-16:1) + phosphatidylethanolamine (1-16:0, 2-18:1) ⇌ triglyceride (1-18:0, 2-16:1, 3-18:1) + 1-acylglycerophosphoethanolamine (16:0) | endoplasmic reticulum membrane | 2.3.1.158 | LRO1 | 22345606
PE (1-16:1, 2-18:1) diacylglycerol (1-18:0, 2-16:1) acyltransferase, ER membrane | diglyceride (1-18:0, 2-16:1) + phosphatidylethanolamine (1-16:1, 2-18:1) ⇌ triglyceride (1-18:0, 2-16:1, 3-18:1) + 1-acylglycerophosphoethanolamine (16:1) | endoplasmic reticulum membrane | 2.3.1.158 | LRO1 | 22345606
PE (1-18:0, 2-18:1) diacylglycerol (1-18:0, 2-16:1) acyltransferase, ER membrane | diglyceride (1-18:0, 2-16:1) + phosphatidylethanolamine (1-18:0, 2-18:1) ⇌ triglyceride (1-18:0, 2-16:1, 3-18:1) + 1-acylglycerophosphoethanolamine (18:0) | endoplasmic reticulum membrane | 2.3.1.158 | LRO1 | 22345606
PE (1-18:1, 2-18:1) diacylglycerol (1-18:0, 2-16:1) acyltransferase, ER membrane | diglyceride (1-18:0, 2-16:1) + phosphatidylethanolamine (1-18:1, 2-18:1) ⇌ triglyceride (1-18:0, 2-16:1, 3-18:1) + 1-acylglycerophosphoethanolamine (18:1) | endoplasmic reticulum membrane | 2.3.1.158 | LRO1 | 22345606
PC (1-16:0, 2-18:1) diacylglycerol (1-18:0, 2-16:1) acyltransferase, ER membrane | diglyceride (1-18:0, 2-16:1) + phosphatidylcholine (1-16:0, 2-18:1) ⇌ triglyceride (1-18:0, 2-16:1, 3-18:1) + 1-acylglycerophosphocholine (16:0) | endoplasmic reticulum membrane | 2.3.1.158 | LRO1 | 22345606
PC (1-16:1, 2-18:1) diacylglycerol (1-18:0, 2-16:1) acyltransferase, ER membrane | diglyceride (1-18:0, 2-16:1) + phosphatidylcholine (1-16:1, 2-18:1) ⇌ triglyceride (1-18:0, 2-16:1, 3-18:1) + 1-acylglycerophosphocholine (16:1) | endoplasmic reticulum membrane | 2.3.1.158 | LRO1 | 22345606
PC (1-18:0, 2-18:1) diacylglycerol (1-18:0, 2-16:1) acyltransferase, ER membrane | diglyceride (1-18:0, 2-16:1) + phosphatidylcholine (1-18:0, 2-18:1) ⇌ triglyceride (1-18:0, 2-16:1, 3-18:1) + 1-acylglycerophosphocholine (18:0) | endoplasmic reticulum membrane | 2.3.1.158 | LRO1 | 22345606
PC (1-18:0, 2-16:1) diacylglycerol (1-18:1, 2-16:1) acyltransferase, ER membrane | diglyceride (1-18:1, 2-16:1) + phosphatidylcholine (1-18:0, 2-16:1) ⇌ triglyceride (1-18:1, 2-16:1, 3-16:1) + 1-acylglycerophosphocholine (18:0) | endoplasmic reticulum membrane | 2.3.1.158 | LRO1 | 22345606
PE (1-16:0, 2-16:1) diacylglycerol (1-18:1, 2-16:1) acyltransferase, ER membrane | diglyceride (1-18:1, 2-16:1) + phosphatidylethanolamine (1-16:0, 2-16:1) ⇌ triglyceride (1-18:1, 2-16:1, 3-16:1) + 1-acylglycerophosphoethanolamine (16:0) | endoplasmic reticulum membrane | 2.3.1.158 | LRO1 | 22345606
PE (1-16:1, 2-16:1) diacylglycerol (1-18:1, 2-16:1) acyltransferase, ER membrane | diglyceride (1-18:1, 2-16:1) + phosphatidylethanolamine (1-16:1, 2-16:1) ⇌ triglyceride (1-18:1, 2-16:1, 3-16:1) + 1-acylglycerophosphoethanolamine (16:1) | endoplasmic reticulum membrane | 2.3.1.158 | LRO1 | 22345606
PE (1-18:0, 2-16:1) diacylglycerol (1-18:1, 2-16:1) acyltransferase, ER membrane | diglyceride (1-18:1, 2-16:1) + phosphatidylethanolamine (1-18:0, 2-16:1) ⇌ triglyceride (1-18:1, 2-16:1, 3-16:1) + 1-acylglycerophosphoethanolamine (18:0) | endoplasmic reticulum membrane | 2.3.1.158 | LRO1 | 22345606
PE (1-18:1, 2-16:1) diacylglycerol (1-18:1, 2-16:1) acyltransferase, ER membrane | diglyceride (1-18:1, 2-16:1) + phosphatidylethanolamine (1-18:1, 2-16:1) ⇌ triglyceride (1-18:1, 2-16:1, 3-16:1) + 1-acylglycerophosphoethanolamine (18:1) | endoplasmic reticulum membrane | 2.3.1.158 | LRO1 | 22345606
PC (1-16:0, 2-16:1) diacylglycerol (1-18:1, 2-16:1) acyltransferase, ER membrane | diglyceride (1-18:1, 2-16:1) + phosphatidylcholine (1-16:0, 2-16:1) ⇌ triglyceride (1-18:1, 2-16:1, 3-16:1) + 1-acylglycerophosphocholine (16:0) | endoplasmic reticulum membrane | 2.3.1.158 | LRO1 | 22345606
PC (1-16:1, 2-16:1) diacylglycerol (1-18:1, 2-16:1) acyltransferase, ER membrane | diglyceride (1-18:1, 2-16:1) + phosphatidylcholine (1-16:1, 2-16:1) ⇌ triglyceride (1-18:1, 2-16:1, 3-16:1) + 1-acylglycerophosphocholine (16:1) | endoplasmic reticulum membrane | 2.3.1.158 | LRO1 | 22345606
PC (1-18:1, 2-16:1) diacylglycerol (1-18:1, 2-16:1) acyltransferase, ER membrane | diglyceride (1-18:1, 2-16:1) + phosphatidylcholine (1-18:1, 2-16:1) ⇌ triglyceride (1-18:1, 2-16:1, 3-16:1) + 1-acylglycerophosphocholine (18:1) | endoplasmic reticulum membrane | 2.3.1.158 | LRO1 | 22345606
PC (1-18:1, 2-18:1) diacylglycerol (1-18:1, 2-16:1) acyltransferase, ER membrane | diglyceride (1-18:1, 2-16:1) + phosphatidylcholine (1-18:1, 2-18:1) ⇌ triglyceride (1-18:1, 2-16:1, 3-18:1) + 1-acylglycerophosphocholine (18:1) | endoplasmic reticulum membrane | 2.3.1.158 | LRO1 | 22345606
PE (1-16:0, 2-18:1) diacylglycerol (1-18:1, 2-16:1) acyltransferase, ER membrane | diglyceride (1-18:1, 2-16:1) + phosphatidylethanolamine (1-16:0, 2-18:1) ⇌ triglyceride (1-18:1, 2-16:1, 3-18:1) + 1-acylglycerophosphoethanolamine (16:0) | endoplasmic reticulum membrane | 2.3.1.158 | LRO1 | 22345606
PE (1-16:1, 2-18:1) diacylglycerol (1-18:1, 2-16:1) acyltransferase, ER membrane | diglyceride (1-18:1, 2-16:1) + phosphatidylethanolamine (1-16:1, 2-18:1) ⇌ triglyceride (1-18:1, 2-16:1, 3-18:1) + 1-acylglycerophosphoethanolamine (16:1) | endoplasmic reticulum membrane | 2.3.1.158 | LRO1 | 22345606
PE (1-18:0, 2-18:1) diacylglycerol (1-18:1, 2-16:1) acyltransferase, ER membrane | diglyceride (1-18:1, 2-16:1) + phosphatidylethanolamine (1-18:0, 2-18:1) ⇌ triglyceride (1-18:1, 2-16:1, 3-18:1) + 1-acylglycerophosphoethanolamine (18:0) | endoplasmic reticulum membrane | 2.3.1.158 | LRO1 | 22345606
PE (1-18:1, 2-18:1) diacylglycerol (1-18:1, 2-16:1) acyltransferase, ER membrane | diglyceride (1-18:1, 2-16:1) + phosphatidylethanolamine (1-18:1, 2-18:1) ⇌ triglyceride (1-18:1, 2-16:1, 3-18:1) + 1-acylglycerophosphoethanolamine (18:1) | endoplasmic reticulum membrane | 2.3.1.158 | LRO1 | 22345606
PC (1-16:0, 2-18:1) diacylglycerol (1-18:1, 2-16:1) acyltransferase, ER membrane | diglyceride (1-18:1, 2-16:1) + phosphatidylcholine (1-16:0, 2-18:1) ⇌ triglyceride (1-18:1, 2-16:1, 3-18:1) + 1-acylglycerophosphocholine (16:0) | endoplasmic reticulum membrane | 2.3.1.158 | LRO1 | 22345606
PC (1-16:1, 2-18:1) diacylglycerol (1-18:1, 2-16:1) acyltransferase, ER membrane | diglyceride (1-18:1, 2-16:1) + phosphatidylcholine (1-16:1, 2-18:1) ⇌ triglyceride (1-18:1, 2-16:1, 3-18:1) + 1-acylglycerophosphocholine (16:1) | endoplasmic reticulum membrane | 2.3.1.158 | LRO1 | 22345606
PC (1-18:0, 2-18:1) diacylglycerol (1-18:1, 2-16:1) acyltransferase, ER membrane | diglyceride (1-18:1, 2-16:1) + phosphatidylcholine (1-18:0, 2-18:1) ⇌ triglyceride (1-18:1, 2-16:1, 3-18:1) + 1-acylglycerophosphocholine (18:0) | endoplasmic reticulum membrane | 2.3.1.158 | LRO1 | 22345606
PC (1-18:0, 2-16:1) diacylglycerol (1-16:0, 2-18:1) acyltransferase, ER membrane | diglyceride (1-16:0, 2-18:1) + phosphatidylcholine (1-18:0, 2-16:1) ⇌ triglyceride (1-16:0, 2-18:1, 3-16:1) + 1-acylglycerophosphocholine (18:0) | endoplasmic reticulum membrane | 2.3.1.158 | LRO1 | 22345606
PE (1-16:0, 2-16:1) diacylglycerol (1-16:0, 2-18:1) acyltransferase, ER membrane | diglyceride (1-16:0, 2-18:1) + phosphatidylethanolamine (1-16:0, 2-16:1) ⇌ triglyceride (1-16:0, 2-18:1, 3-16:1) + 1-acylglycerophosphoethanolamine (16:0) | endoplasmic reticulum membrane | 2.3.1.158 | LRO1 | 22345606
PE (1-16:1, 2-16:1) diacylglycerol (1-16:0, 2-18:1) acyltransferase, ER membrane | diglyceride (1-16:0, 2-18:1) + phosphatidylethanolamine (1-16:1, 2-16:1) ⇌ triglyceride (1-16:0, 2-18:1, 3-16:1) + 1-acylglycerophosphoethanolamine (16:1) | endoplasmic reticulum membrane | 2.3.1.158 | LRO1 | 22345606
PE (1-18:0, 2-16:1) diacylglycerol (1-16:0, 2-18:1) acyltransferase, ER membrane | diglyceride (1-16:0, 2-18:1) + phosphatidylethanolamine (1-18:0, 2-16:1) ⇌ triglyceride (1-16:0, 2-18:1, 3-16:1) + 1-acylglycerophosphoethanolamine (18:0) | endoplasmic reticulum membrane | 2.3.1.158 | LRO1 | 22345606
PE (1-18:1, 2-16:1) diacylglycerol (1-16:0, 2-18:1) acyltransferase, ER membrane | diglyceride (1-16:0, 2-18:1) + phosphatidylethanolamine (1-18:1, 2-16:1) ⇌ triglyceride (1-16:0, 2-18:1, 3-16:1) + 1-acylglycerophosphoethanolamine (18:1) | endoplasmic reticulum membrane | 2.3.1.158 | LRO1 | 22345606
PC (1-16:0, 2-16:1) diacylglycerol (1-16:0, 2-18:1) acyltransferase, ER membrane | diglyceride (1-16:0, 2-18:1) + phosphatidylcholine (1-16:0, 2-16:1) ⇌ triglyceride (1-16:0, 2-18:1, 3-16:1) + 1-acylglycerophosphocholine (16:0) | endoplasmic reticulum membrane | 2.3.1.158 | LRO1 | 22345606
PC (1-16:1, 2-16:1) diacylglycerol (1-16:0, 2-18:1) acyltransferase, ER membrane | diglyceride (1-16:0, 2-18:1) + phosphatidylcholine (1-16:1, 2-16:1) ⇌ triglyceride (1-16:0, 2-18:1, 3-16:1) + 1-acylglycerophosphocholine (16:1) | endoplasmic reticulum membrane | 2.3.1.158 | LRO1 | 22345606
PC (1-18:1, 2-16:1) diacylglycerol (1-16:0, 2-18:1) acyltransferase, ER membrane | diglyceride (1-16:0, 2-18:1) + phosphatidylcholine (1-18:1, 2-16:1) ⇌ triglyceride (1-16:0, 2-18:1, 3-16:1) + 1-acylglycerophosphocholine (18:1) | endoplasmic reticulum membrane | 2.3.1.158 | LRO1 | 22345606
PC (1-18:1, 2-18:1) diacylglycerol (1-16:0, 2-18:1) acyltransferase, ER membrane | diglyceride (1-16:0, 2-18:1) + phosphatidylcholine (1-18:1, 2-18:1) ⇌ triglyceride (1-16:0, 2-18:1, 3-18:1) + 1-acylglycerophosphocholine (18:1) | endoplasmic reticulum membrane | 2.3.1.158 | LRO1 | 22345606
PE (1-16:0, 2-18:1) diacylglycerol (1-16:0, 2-18:1) acyltransferase, ER membrane | diglyceride (1-16:0, 2-18:1) + phosphatidylethanolamine (1-16:0, 2-18:1) ⇌ triglyceride (1-16:0, 2-18:1, 3-18:1) + 1-acylglycerophosphoethanolamine (16:0) | endoplasmic reticulum membrane | 2.3.1.158 | LRO1 | 22345606
PE (1-16:1, 2-18:1) diacylglycerol (1-16:0, 2-18:1) acyltransferase, ER membrane | diglyceride (1-16:0, 2-18:1) + phosphatidylethanolamine (1-16:1, 2-18:1) ⇌ triglyceride (1-16:0, 2-18:1, 3-18:1) + 1-acylglycerophosphoethanolamine (16:1) | endoplasmic reticulum membrane | 2.3.1.158 | LRO1 | 22345606
PE (1-18:0, 2-18:1) diacylglycerol (1-16:0, 2-18:1) acyltransferase, ER membrane | diglyceride (1-16:0, 2-18:1) + phosphatidylethanolamine (1-18:0, 2-18:1) ⇌ triglyceride (1-16:0, 2-18:1, 3-18:1) + 1-acylglycerophosphoethanolamine (18:0) | endoplasmic reticulum membrane | 2.3.1.158 | LRO1 | 22345606
PE (1-18:1, 2-18:1) diacylglycerol (1-16:0, 2-18:1) acyltransferase, ER membrane | diglyceride (1-16:0, 2-18:1) + phosphatidylethanolamine (1-18:1, 2-18:1) ⇌ triglyceride (1-16:0, 2-18:1, 3-18:1) + 1-acylglycerophosphoethanolamine (18:1) | endoplasmic reticulum membrane | 2.3.1.158 | LRO1 | 22345606
PC (1-16:0, 2-18:1) diacylglycerol (1-16:0, 2-18:1) acyltransferase, ER membrane | diglyceride (1-16:0, 2-18:1) + phosphatidylcholine (1-16:0, 2-18:1) ⇌ triglyceride (1-16:0, 2-18:1, 3-18:1) + 1-acylglycerophosphocholine (16:0) | endoplasmic reticulum membrane | 2.3.1.158 | LRO1 | 22345606
PC (1-16:1, 2-18:1) diacylglycerol (1-16:0, 2-18:1) acyltransferase, ER membrane | diglyceride (1-16:0, 2-18:1) + phosphatidylcholine (1-16:1, 2-18:1) ⇌ triglyceride (1-16:0, 2-18:1, 3-18:1) + 1-acylglycerophosphocholine (16:1) | endoplasmic reticulum membrane | 2.3.1.158 | LRO1 | 22345606
PC (1-18:0, 2-18:1) diacylglycerol (1-16:0, 2-18:1) acyltransferase, ER membrane | diglyceride (1-16:0, 2-18:1) + phosphatidylcholine (1-18:0, 2-18:1) ⇌ triglyceride (1-16:0, 2-18:1, 3-18:1) + 1-acylglycerophosphocholine (18:0) | endoplasmic reticulum membrane | 2.3.1.158 | LRO1 | 22345606
PC (1-18:0, 2-16:1) diacylglycerol (1-16:1, 2-18:1) acyltransferase, ER membrane | diglyceride (1-16:1, 2-18:1) + phosphatidylcholine (1-18:0, 2-16:1) ⇌ triglyceride (1-16:1, 2-18:1, 3-16:1) + 1-acylglycerophosphocholine (18:0) | endoplasmic reticulum membrane | 2.3.1.158 | LRO1 | 22345606
PE (1-16:0, 2-16:1) diacylglycerol (1-16:1, 2-18:1) acyltransferase, ER membrane | diglyceride (1-16:1, 2-18:1) + phosphatidylethanolamine (1-16:0, 2-16:1) ⇌ triglyceride (1-16:1, 2-18:1, 3-16:1) + 1-acylglycerophosphoethanolamine (16:0) | endoplasmic reticulum membrane | 2.3.1.158 | LRO1 | 22345606
PE (1-16:1, 2-16:1) diacylglycerol (1-16:1, 2-18:1) acyltransferase, ER membrane | diglyceride (1-16:1, 2-18:1) + phosphatidylethanolamine (1-16:1, 2-16:1) ⇌ triglyceride (1-16:1, 2-18:1, 3-16:1) + 1-acylglycerophosphoethanolamine (16:1) | endoplasmic reticulum membrane | 2.3.1.158 | LRO1 | 22345606
PE (1-18:0, 2-16:1) diacylglycerol (1-16:1, 2-18:1) acyltransferase, ER membrane | diglyceride (1-16:1, 2-18:1) + phosphatidylethanolamine (1-18:0, 2-16:1) ⇌ triglyceride (1-16:1, 2-18:1, 3-16:1) + 1-acylglycerophosphoethanolamine (18:0) | endoplasmic reticulum membrane | 2.3.1.158 | LRO1 | 22345606
PE (1-18:1, 2-16:1) diacylglycerol (1-16:1, 2-18:1) acyltransferase, ER membrane | diglyceride (1-16:1, 2-18:1) + phosphatidylethanolamine (1-18:1, 2-16:1) ⇌ triglyceride (1-16:1, 2-18:1, 3-16:1) + 1-acylglycerophosphoethanolamine (18:1) | endoplasmic reticulum membrane | 2.3.1.158 | LRO1 | 22345606
PC (1-16:0, 2-16:1) diacylglycerol (1-16:1, 2-18:1) acyltransferase, ER membrane | diglyceride (1-16:1, 2-18:1) + phosphatidylcholine (1-16:0, 2-16:1) ⇌ triglyceride (1-16:1, 2-18:1, 3-16:1) + 1-acylglycerophosphocholine (16:0) | endoplasmic reticulum membrane | 2.3.1.158 | LRO1 | 22345606
PC (1-16:1, 2-16:1) diacylglycerol (1-16:1, 2-18:1) acyltransferase, ER membrane | diglyceride (1-16:1, 2-18:1) + phosphatidylcholine (1-16:1, 2-16:1) ⇌ triglyceride (1-16:1, 2-18:1, 3-16:1) + 1-acylglycerophosphocholine (16:1) | endoplasmic reticulum membrane | 2.3.1.158 | LRO1 | 22345606
PC (1-18:1, 2-16:1) diacylglycerol (1-16:1, 2-18:1) acyltransferase, ER membrane | diglyceride (1-16:1, 2-18:1) + phosphatidylcholine (1-18:1, 2-16:1) ⇌ triglyceride (1-16:1, 2-18:1, 3-16:1) + 1-acylglycerophosphocholine (18:1) | endoplasmic reticulum membrane | 2.3.1.158 | LRO1 | 22345606
PC (1-18:1, 2-18:1) diacylglycerol (1-16:1, 2-18:1) acyltransferase, ER membrane | diglyceride (1-16:1, 2-18:1) + phosphatidylcholine (1-18:1, 2-18:1) ⇌ triglyceride (1-16:1, 2-18:1, 3-18:1) + 1-acylglycerophosphocholine (18:1) | endoplasmic reticulum membrane | 2.3.1.158 | LRO1 | 22345606
PE (1-16:0, 2-18:1) diacylglycerol (1-16:1, 2-18:1) acyltransferase, ER membrane | diglyceride (1-16:1, 2-18:1) + phosphatidylethanolamine (1-16:0, 2-18:1) ⇌ triglyceride (1-16:1, 2-18:1, 3-18:1) + 1-acylglycerophosphoethanolamine (16:0) | endoplasmic reticulum membrane | 2.3.1.158 | LRO1 | 22345606